AGORA2 Eubacterium yurii ATCC 43714: Phenylalanine metabolism
Organism: Eubacterium yurii ATCC 43714
5 reactions and 5 genes.

- 3-Dehydroquinate -> 3-Dehydroshikimate + H2O in the cytosol. 3-dehydroquinate dehydratase, irreversible (EC 4.2.1.10), encoded by B5X63_RS08315.
- 3-Dehydroshikimate + H+ + NADPH <-> NADP+ + Shikimate in the cytosol. shikimate dehydrogenase (EC 1.1.1.25), encoded by B5X63_RS06840.
- ATP + Shikimate -> ADP + H+ + Shikimate 5-phosphate in the cytosol. shikimate kinase (EC 2.7.1.71), encoded by B5X63_RS07785.
- Phosphoenolpyruvate + Shikimate 5-phosphate <-> 5-O-(1-Carboxyvinyl)-3-phosphoshikimate + phosphate in the cytosol. 3-phosphoshikimate 1-carboxyvinyltransferase (EC 2.5.1.19), encoded by B5X63_RS07795.
- 5-O-(1-Carboxyvinyl)-3-phosphoshikimate -> chorismate + phosphate in the cytosol. chorismate synthase (EC 4.2.3.5), encoded by B5X63_RS07790.